Valine, leucine, and isoleucine metabolism in Bifidobacterium bifidum PRL2010
Subsystem of AGORA 1.03 Bifidobacterium bifidum PRL2010, a genome-scale metabolic model of Bifidobacterium bifidum PRL2010. It holds 21 reactions and 11 genes.

- (R)-2,3-Dihydroxy-3-methylbutanoate → 3-methyl-2-oxobutanoate + H2O in the cytosol. dihydroxy-acid dehydratase (2,3-dihydroxy-3-methylbutanoate) (EC 4.2.1.9), encoded by 702459.6.peg.662.
- 3-Carboxy-3-hydroxy-4-methylpentanoate + CoA + H+ ⇌ 3-methyl-2-oxobutanoate + Acetyl-CoA + H2O in the cytosol. 3-methyl-2-oxobutanoate synthase, encoded by 702459.6.peg.1819.
- 3-methyl-2-oxobutanoate + CoA + NAD+ → CO2 + isobutyryl-CoA(4-) + NADH in the cytosol. 2-oxoisovalerate dehydrogenase (acylating; 3-methyl-2-oxobutanoate) (EC 1.2.1.25), no gene assigned.
- 2-Oxoglutarate + L-valine ⇌ 3-methyl-2-oxobutanoate + L-glutamate(1-) in the cytosol. Valine Transaminase (EC 2.6.1.42, 2.6.1.6), encoded by 702459.6.peg.875.
- 2-Oxoglutarate + L-isoleucine ⇌ 3-methyl-2-oxopentanoate + L-glutamate(1-) in the cytosol. Isoleucine Transaminase (EC 2.6.1.42), encoded by 702459.6.peg.875.
- 3-methyl-2-oxopentanoate + CoA + NAD+ → 2-methylbutanoyl-CoA(4-) + CO2 + NADH in the cytosol. 2-oxoisovalerate dehydrogenase (acylating; 3-methyl-2-oxopentanoate) (EC 1.2.1, 1.2.1.25), no gene assigned.
- 2-Oxoglutarate + L-leucine ⇌ 4-methyl-2-oxopentanoate + L-glutamate(1-) in the cytosol. Leucine Transaminase (EC 2.6.1.42, 2.6.1.6, 2.6.1.67), encoded by 702459.3.peg.864.
- 4-methyl-2-oxopentanoate + CoA + NAD+ ⇌ CO2 + Isovaleryl-CoA + NADH in the cytosol. 2-oxoisovalerate dehydrogenase (acylating; 4-methyl-2-oxopentaoate) (EC 1.2.1, 1.2.1.25), no gene assigned.
- 3-Carboxy-2-hydroxy-4-methylpentanoate + NAD+ ⇌ 3-Carboxy-4-methyl-2-oxopentanoate + H+ + NADH in the cytosol. 3-isopropylmalate dehydrogenase (EC 1.1.1.85), encoded by 702459.6.peg.420.
- 3-Carboxy-2-hydroxy-4-methylpentanoate ⇌ 2-Isopropylmaleate + H2O in the cytosol. 3-isopropylmalate dehydratase (EC 4.2.1.33), encoded by 702459.6.peg.223 and 702459.6.peg.224.
- 2-Isopropylmaleate + H2O ⇌ 3-Carboxy-3-hydroxy-4-methylpentanoate in the cytosol. 2-isopropylmalate hydratase (EC 4.2.1.33), encoded by 702459.6.peg.223 and 702459.6.peg.224.
- (R)-2,3-Dihydroxy-3-methylbutanoate + NADP+ ⇌ (S)-2-Acetolactate + H+ + NADPH in the cytosol. ketol-acid reductoisomerase (2,3-dihydroxy-3-methylbutanoate) (EC 1.1.1.383, 1.1.1.86), encoded by 702459.6.peg.156 or 702459.6.peg.158.
- (S)-2-Acetolactate + Thiamine diphosphate ⇌ Hydroxy ethyl Thiamin diphosphate + pyruvate in the cytosol. 2-Acetolactate pyruvate-lyase (carboxylating) (EC 2.2.1.6), encoded by 702459.6.peg.371 and 702459.6.peg.372.
- 2-Oxobutanoate + Hydroxy ethyl Thiamin diphosphate ⇌ (S)-2-Aceto-2-hydroxybutanoate + Thiamine diphosphate in the cytosol. (S)-2-Aceto-2-hydroxybutanoate pyruvate-lyase (carboxylating), encoded by 702459.6.peg.371 and 702459.6.peg.372.
- (S)-2-Aceto-2-hydroxybutanoate ⇌ (R)-3-Hydroxy-3-methyl-2-oxopentanoate in the cytosol. (S)-2-Aceto-2-hydroxybutanoate isomerase, encoded by 702459.6.peg.158 or 702459.6.peg.156.
- (R)-2,3-Dihydroxy-3-methylpentanoate + NADP+ ⇌ (R)-3-Hydroxy-3-methyl-2-oxopentanoate + H+ + NADPH in the cytosol. (R)-2,3-Dihydroxy-3-methylpentanoate:NADP+ oxidoreductase, encoded by 702459.6.peg.158 or 702459.6.peg.156.
- (S)-2-Aceto-2-hydroxybutanoate + H+ + NADPH ⇌ (R)-2,3-Dihydroxy-3-methylpentanoate + NADP+ in the cytosol. ketol-acid reductoisomerase (2-Acetolactate) (EC 1.1.1.86), encoded by 702459.6.peg.156 or 702459.6.peg.158.
- (R)-2,3-Dihydroxy-3-methylpentanoate → 3-methyl-2-oxopentanoate + H2O in the cytosol. Dihydroxy-acid dehydratase (2,3-dihydroxy-3-methylpentanoate) (EC 4.2.1.9), encoded by 702459.6.peg.662.
- H+ + pyruvate + Thiamine diphosphate → CO2 + Hydroxy ethyl Thiamin diphosphate in the cytosol. pyruvatethiamin diphosphate acetaldehydetransferase, encoded by 702459.6.peg.371 and 702459.6.peg.372.
- (S)-2-Acetolactate ⇌ 2-Oxo-3-hydroxyisovalerate in the cytosol. (S)-2-Acetolactate isomerase, encoded by 702459.6.peg.158 or 702459.6.peg.156.
- (R)-2,3-Dihydroxy-3-methylbutanoate + NADP+ ⇌ 2-Oxo-3-hydroxyisovalerate + H+ + NADPH in the cytosol. ketol-acid reductoisomerase (2,3-dihydroxy-3-methylbutanoate), encoded by 702459.6.peg.156 or 702459.6.peg.158.

Genes: 702459.6.peg.158, 702459.6.peg.156, 702459.6.peg.1819, 702459.6.peg.371, 702459.6.peg.372, 702459.6.peg.662, 702459.6.peg.875, 702459.6.peg.420, 702459.6.peg.223, 702459.6.peg.224, 702459.3.peg.864